# Cardiolipin Biosynthesis CL(8:0/16:0/i-20:0/i-22:0) (SMP0234606)

Organism: Homo sapiens
Category: Metabolite Pathway / Metabolic

## Description
Cardiolipin (CL) is an important component of the inner mitochondrial membrane where it constitutes about 20% of the total lipid composition. It is essential for the optimal function of numerous enzymes that are involved in mitochondrial energy metabolism (Wikipedia). Cardiolipin biosynthesis occurs mainly in the mitochondria, but there also exists an alternative synthesis route for CDP-diacylglycerol that takes place in the endoplasmic reticulum. This second route may supplement this pathway. All membrane-localized enzymes are coloured dark green in the image. First, dihydroxyacetone phosphate (or glycerone phosphate) from glycolysis is used by the cytosolic enzyme glycerol-3-phosphate dehydrogenase [NAD(+)] to synthesize sn-glycerol 3-phosphate. Second, the mitochondrial outer membrane enzyme glycerol-3-phosphate acyltransferase esterifies an acyl-group to the sn-1 position of sn-glycerol 3-phosphate to form 1-acyl-sn-glycerol 3-phosphate (lysophosphatidic acid or LPA). Third, the enzyme 1-acyl-sn-glycerol-3-phosphate acyltransferase converts LPA into phosphatidic acid (PA or 1,2-diacyl-sn-glycerol 3-phosphate) by esterifying an acyl-group to the sn-2 position of the glycerol backbone. PA is then transferred to the inner mitochondrial membrane to continue cardiolipin synthesis. Fourth, magnesium-dependent phosphatidate cytidylyltransferase catalyzes the conversion of PA into CDP-diacylglycerol. Fifth, CDP-diacylglycerol--glycerol-3-phosphate 3-phosphatidyltransferase synthesizes phosphatidylglycerophosphate (PGP). Sixth, phosphatidylglycerophosphatase and protein-tyrosine phosphatase dephosphorylates PGP to form phosphatidylglycerol (PG). Last, cardiolipin synthase catalyzes the synthesis of cardiolipin by transferring a phosphatidyl group from a second CDP-diacylglycerol to PG. It requires a divalent metal cation cofactor.

## Proteins
Glycerol-3-phosphate dehydrogenase [NAD(+)], cytoplasmic (GPD1, P21695); 1-Acyl-sn-glycerol-3-phosphate acyltransferase epsilon (AGPAT5, Q9NUQ2); Phosphatidate cytidylyltransferase 2 (CDS2, O95674); CDP-diacylglycerol--glycerol-3-phosphate 3-phosphatidyltransferase, mitochondrial (PGS1, Q32NB8); Phosphatidylglycerophosphatase and protein-tyrosine phosphatase 1 (PTPMT1, Q8WUK0); Cardiolipin synthase (CRLS1, Q9UJA2); Glycerol-3-phosphate acyltransferase

## Genes in the diagram
GPAM

## Metabolites
CDP-DG(i-20:0/i-22:0); Coenzyme A; Cytidine monophosphate; Cytidine triphosphate; Dihydroxyacetone phosphate; Glycerol 3-phosphate; Hydrogen Ion; LysoPA(8:0/0:0); NAD; NADH; Octanoyl-CoA; PA(8:0/16:0); PG(16:0/16:0); Phosphate; Pyrophosphate; Water

## Reactions among these elements
1. Dihydroxyacetone phosphate + NADH => Glycerol 3-phosphate + NAD; catalysed by Glycerol-3-phosphate dehydrogenase [NAD(+)], cytoplasmic (GPD1)
2. Octanoyl-CoA + Glycerol 3-phosphate => Coenzyme A + LysoPA(8:0/0:0); catalysed by Glycerol-3-phosphate acyltransferase (GPAM)

## References
PMID 16678169, PMID 21173190, PMID 22409430, PMID 18238778, PMID 16460752, PMID 24549054, PMID 7772607, PMID 14702039, PMID 17974005